Eubacterium hallii DSM 3353 (danielan49378-dotcom/spatial-dfba-microbiome): Drug metabolism
Organism: Anaerobutyricum hallii DSM 3353
3 reactions and 1 gene.
The model file names no subsystems; reactions are grouped by the subsystem or pathway that their identifiers have in BiGG, VMH, KEGG or MetaCyc, so a group may be only a fragment of its pathway.

1. Chloramphenicol Microbiota nitroreduction
   Chloramphenicol + Proton + Nicotinamide adenine dinucleotide phosphate - reduced ⇌ Water + Nicotinamide adenine dinucleotide phosphate + Nitrosochloramphenicol  (cytosol)
   Genes: 411469.3.31.peg

2. Clonazepam Microbiota nitroreduction
   Clonazepam + 3 Proton + 3 Nicotinamide adenine dinucleotide phosphate - reduced ⇌ 7-Aminoclonazepam + 2 Water + 3 Nicotinamide adenine dinucleotide phosphate  (cytosol)
   Genes: 411469.3.31.peg

3. Nitrazepam Microbiota nitroreduction
   3 Proton + 3 Nicotinamide adenine dinucleotide phosphate - reduced + Nitrazepam, Benzalin, Neozepam ⇌ 7-Amino Nitrozepam + 2 Water + 3 Nicotinamide adenine dinucleotide phosphate  (cytosol)
   Genes: 411469.3.31.peg